One subsystem of Onthocola_B_stercoravium_corn_gapFilled_adapted (ParkinsonLab/Chicken_microbiome), a genome-scale metabolic model of an organism or community that the file does not name: 6 reactions and 3 genes.

- NAD + Lithocholate <=> H+ + NADH + 3-Oxo-5beta-cholanate in the cytosol. 3alpha-Hydroxy-5beta-cholanate:NAD+ oxidoreductase (EC 1.1.1.52), encoded by k141_220_4224_4958.
- NADP + Lithocholate <=> H+ + NADPH + 3-Oxo-5beta-cholanate in the cytosol. lithocholate dehydrogenase (EC 1.1.1.392), encoded by k141_220_4227_4961.
- NAD + Isolithocholate <=> H+ + NADH + 3-Oxo-5beta-cholanate in the cytosol. 3beta-hydroxycholanate 3-dehydrogenase (NAD+) forming isoLCA (EC 1.1.1.391), encoded by k141_211_1914_2696.
- NAD + 3beta,12alpha-dihydroxy-5beta-cholan-24-oate <=> H+ + NADH + (5beta,12alpha)-12-hydroxy-3-oxocholan-24-oate in the cytosol. 3beta-hydroxycholanate 3-dehydrogenase (NAD+) forming isoDCA (EC 1.1.1.391), encoded by k141_211_1914_2696.
- NADP + Deoxycholate <=> H+ + NADPH + (5beta,12alpha)-12-hydroxy-3-oxocholan-24-oate in the cytosol. 3alpha-hydroxycholanate dehydrogenase (NADP+) utilizing DCA (EC 1.1.1.392), encoded by k141_220_4227_4961.
- NAD + Deoxycholate <=> H+ + NADH + (5beta,12alpha)-12-hydroxy-3-oxocholan-24-oate in the cytosol. 3alpha-hydroxycholanate dehydrogenase (NAD+) utilizing DCA (EC 1.1.1.52), encoded by k141_220_4224_4958.

Subsystem: ISOBILE-BIOSYN